Transport reactions in Homo sapiens (part 8 of 22)
Subsystem of blankName (saracardoso/Metabolic_Models), a genome-scale metabolic model of Homo sapiens. It holds 4034 reactions and 586 genes.

1118. MAR05524
   tryptophan [cytosol] + tyrosine [extracellular] ⇌ tryptophan [extracellular] + tyrosine [cytosol]
   Genes: SLC7A5
   Evidence: PMID 14770309, 14770310
   MetaNetX MNXR105562

1119. MAR05668
   Na+ [extracellular] + tryptophan [extracellular] + tyrosine [cytosol] → Na+ [cytosol] + tryptophan [cytosol] + tyrosine [extracellular]
   Genes: SLC7A6 or SLC7A5
   Evidence: PMID 14770309, 14770310
   MetaNetX MNXR105680

1120. MAR05697
   Na+ [extracellular] + tryptophan [cytosol] + tyrosine [extracellular] → Na+ [cytosol] + tryptophan [extracellular] + tyrosine [cytosol]
   Genes: SLC7A6
   Evidence: PMID 14770309, 14770310
   MetaNetX MNXR105709 Closed in the default model.

1121. MAR05673
   Na+ [extracellular] + tryptophan [extracellular] + valine [cytosol] → Na+ [cytosol] + tryptophan [cytosol] + valine [extracellular]
   Genes: SLC7A6 or SLC7A5
   Evidence: PMID 14770309, 14770310
   MetaNetX MNXR105685

1122. MAR05772
   Na+ [extracellular] + tryptophan [cytosol] + valine [extracellular] → Na+ [cytosol] + tryptophan [extracellular] + valine [cytosol]
   Genes: SLC7A6
   Evidence: PMID 14770309, 14770310
   MetaNetX MNXR105774 Closed in the default model.

1123. Transport of L-Tryptophan by Atb0 Transporter (MAR07595)
   chloride [extracellular] + 2 Na+ [extracellular] + tryptophan [extracellular] → chloride [cytosol] + 2 Na+ [cytosol] + tryptophan [cytosol]
   Genes: SLC6A14
   Evidence: PMID 18195088
   MetaNetX MNXR104942 Closed in the default model.

1124. Transport of 3-Hydroxy-L-Kynurenine (MAR09736)
   tryptophan [cytosol] + 3-hydroxy-L-kynurenine [extracellular] ⇌ 3-hydroxy-L-kynurenine [cytosol] + tryptophan [extracellular]
   Genes: SLC7A5

1125. Tyrptophan Transport by B0At3 (MAR09907)
   chloride [extracellular] + Na+ [extracellular] + tryptophan [extracellular] → chloride [cytosol] + Na+ [cytosol] + tryptophan [cytosol]
   Genes: CLTRN and SLC6A18 Closed in the default model.

1126. MAR05546
   tyrosine [cytosol] + valine [extracellular] ⇌ tyrosine [extracellular] + valine [cytosol]
   Genes: SLC7A5
   Evidence: PMID 14770309, 14770310
   MetaNetX MNXR105577

1127. MAR05318
   Na+ [extracellular] + tyrosine [extracellular] → Na+ [cytosol] + tyrosine [cytosol]
   Genes: SLC6A19 or SLC6A14
   MetaNetX MNXR105004 Closed in the default model.

1128. MAR05074
   tyrosine [cytosol] → tyrosine [extracellular]
   Genes: (SLC7A8 and SLC3A2) or SLC7A2 or SLC7A5 or SLC16A10 or SLC36A1 or SLC7A1 or SLC43A1 or SLC7A7 or SLC7A3 or SLC43A2
   Evidence: PMID 12930836, 16288981, 911815, 10049700, 10574970, 11389679, 11557028, 11564694, 12824232, 14574404
   MetaNetX MNXR105002 Closed in the default model.

1129. MAR05703
   Na+ [extracellular] + tyrosine [extracellular] + valine [cytosol] → Na+ [cytosol] + tyrosine [cytosol] + valine [extracellular]
   Genes: SLC7A6
   Evidence: PMID 14770309, 14770310
   MetaNetX MNXR105715 Closed in the default model.

1130. MAR05774
   Na+ [extracellular] + tyrosine [cytosol] + valine [extracellular] → Na+ [cytosol] + tyrosine [extracellular] + valine [cytosol]
   Genes: SLC7A6
   Evidence: PMID 14770309, 14770310
   MetaNetX MNXR105776 Closed in the default model.

1131. Transport of L-Tyrosine by Atb0 Transporter (MAR07657)
   chloride [extracellular] + 2 Na+ [extracellular] + tyrosine [extracellular] → chloride [cytosol] + 2 Na+ [cytosol] + tyrosine [cytosol]
   Genes: SLC6A14
   Evidence: PMID 18195088
   MetaNetX MNXR104989 Closed in the default model.

1132. MAR05099
   tyrosine [cytosol] + H+ [inner mitochondria] → H+ [mitochondria] + tyrosine [mitochondria]
   Evidence: PMID 12930836, 16288981, 911815, 10049700, 10574970, 11389679, 11557028, 11564694, 12824232, 14574404
   MetaNetX MNXR105002 Closed in the default model.

1133. Vesicular Transport (MAR02299)
   tyrosine [cytosol] → tyrosine [mitochondria]
   Evidence: PMID 10049700, 10574970, 11389679, 11557028, 11564694, 12824232, 12930836, 14574404, 16288981, 911815
   MetaNetX MNXR105002

1134. Tyrosine Transport by B0At3 (MAR09908)
   chloride [extracellular] + Na+ [extracellular] + tyrosine [extracellular] → chloride [cytosol] + Na+ [cytosol] + tyrosine [cytosol]
   Genes: CLTRN and SLC6A18 Closed in the default model.

1135. MAR05118
   valine [cytosol] + H+ [inner mitochondria] → H+ [mitochondria] + valine [mitochondria]
   MetaNetX MNXR105190 Closed in the default model.

1136. Valine Reversible Mitochondrial Transport (MAR01821)
   valine [cytosol] ⇌ valine [mitochondria]
   Evidence: PMID 11004451
   MetaNetX MNXR105190

1137. MAR09598
   chloride [extracellular] + 2 Na+ [extracellular] + valine [extracellular] → chloride [cytosol] + 2 Na+ [cytosol] + valine [cytosol]
   Genes: SLC6A9 or SLC6A14 Closed in the default model.

1138. Valine Transport by B0At3 (MAR09909)
   chloride [extracellular] + Na+ [extracellular] + valine [extracellular] → chloride [cytosol] + Na+ [cytosol] + valine [cytosol]
   Genes: CLTRN and SLC6A18 Closed in the default model.

1139. MAR05952
   ornithine [extracellular] + threonine [cytosol] → ornithine [cytosol] + threonine [extracellular]
   Genes: SLC7A9 and SLC7A6 and SLC3A1
   Evidence: PMID 14770309, 14770310
   MetaNetX MNXR105946 Closed in the default model.

1140. MAR05117
   threonine [cytosol] → threonine [mitochondria]
   Evidence: PMID 911815, 12930836, 16288981
   MetaNetX MNXR104852 Closed in the default model.

1141. MAR09597
   chloride [extracellular] + methionine [extracellular] + 2 Na+ [extracellular] → chloride [cytosol] + methionine [cytosol] + 2 Na+ [cytosol]
   Genes: SLC6A9 or SLC6A14 Closed in the default model.

1142. Methionine Transport by B0At3 (MAR09895)
   chloride [extracellular] + methionine [extracellular] + Na+ [extracellular] → chloride [cytosol] + methionine [cytosol] + Na+ [cytosol]
   Genes: CLTRN and SLC6A18 Closed in the default model.

1143. MAR08917
   lysine [extracellular] + Na+ [extracellular] → lysine [cytosol] + Na+ [cytosol]
   Genes: SLC22A5 or SLC6A14
   MetaNetX MNXR101268 Closed in the default model.

1144. MAR09596
   chloride [extracellular] + lysine [extracellular] + 2 Na+ [extracellular] → chloride [cytosol] + lysine [cytosol] + 2 Na+ [cytosol]
   Genes: SLC6A9 or SLC6A14 Closed in the default model.

1145. MAR05105
   H+ [cytosol] + ornithine [mitochondria] → H+ [mitochondria] + ornithine [cytosol]
   Genes: SLC25A15 or SLC25A2
   Evidence: PMID 14598172, 8132483 Closed in the default model.

1146. Mitochondrial Carrier (Mc) Tcdb:2.A.29.19.1 (MAR02271)
   citrulline [cytosol] + ornithine [mitochondria] → citrulline [mitochondria] + ornithine [cytosol]
   Genes: SLC25A2
   Evidence: PMID 14770309, 14770310
   MetaNetX MNXR105405 Closed in the default model.

1147. Citrulline Mitochondrial Transport via Proton Antiport (MAR00124), EC 3.2.1.14
   citrulline [mitochondria] → citrulline [cytosol]
   Genes: SLC25A15 or SLC25A2
   Evidence: PMID 14598172
   MetaNetX MNXR96735 Closed in the default model.

1148. Transport of Phenylalanine by Y+Lat1 Or Y+Lat2 with Symport of H (MAR07189)
   arginine [cytosol] + H+ [extracellular] + phenylalanine [extracellular] → arginine [extracellular] + H+ [cytosol] + phenylalanine [cytosol]
   Genes: (SLC7A6 and SLC3A2) or (SLC7A7 and SLC3A2)
   Evidence: PMID 11546643, 18195088
   MetaNetX MNXR102638

1149. MAR05115
   phenylalanine [cytosol] + H+ [inner mitochondria] → H+ [mitochondria] + phenylalanine [mitochondria]
   MetaNetX MNXR102635

1150. MAR05116
   phenylalanine [mitochondria] + H+ [inner mitochondria] → H+ [mitochondria] + phenylalanine [cytosol]
   MetaNetX MNXR105473 Closed in the default model.

1151. Transport of Methyl-Histidine by System L Transport (Lat2) (MAR09975), EC 3.1.1.4
   phenylalanine [cytosol] + 3-Methylhistidine [extracellular] → phenylalanine [extracellular] + 3-Methylhistidine [cytosol]
   Evidence: PMID 2506342 Closed in the default model.

1152. Phenylalanine Transport by B0At3 (MAR09898)
   chloride [extracellular] + Na+ [extracellular] + phenylalanine [extracellular] → chloride [cytosol] + Na+ [cytosol] + phenylalanine [cytosol]
   Genes: CLTRN and SLC6A18 Closed in the default model.

1153. Transport of Methyl-Histidine by System N Transport (MAR09973), EC 3.1.1.4
   Na+ [cytosol] + 3-Methylhistidine [cytosol] ⇌ Na+ [extracellular] + 3-Methylhistidine [extracellular]
   Evidence: PMID 2506342

1154. Transport of Methyl-Histidine by System L Transport (Lat1) (MAR09974), EC 3.1.1.4
   leucine [cytosol] + 3-Methylhistidine [extracellular] → leucine [extracellular] + 3-Methylhistidine [cytosol]
   Evidence: PMID 2506342 Closed in the default model.

1155. Leucine Transport by B0At3 (MAR09892)
   chloride [extracellular] + leucine [extracellular] + Na+ [extracellular] → chloride [cytosol] + leucine [cytosol] + Na+ [cytosol]
   Genes: CLTRN and SLC6A18 Closed in the default model.

1156. Transport of L-Cystine in Exchange of L-Leucine by B0, +At Transporter (MAR06892)
   cystine [extracellular] + leucine [cytosol] → cystine [cytosol] + leucine [extracellular]
   Genes: SLC7A9 and SLC3A1
   Evidence: PMID 10958334, 19184091, 18195088, 11546643
   MetaNetX MNXR97016 Closed in the default model.

1157. Transport of 3-O-Methyldopa (MAR10162)
   leucine [cytosol] + 3-O-methyldopa [extracellular] ⇌ 3-O-methyldopa [cytosol] + leucine [extracellular]
   Evidence: PMID 2095572

1158. Transport of 3-Methoxy-Tyrosine into Mitochondrial (MAR11469)
   3-O-methyldopa [cytosol] → 3-O-methyldopa [mitochondria] Closed in the default model.

1159. MAR06325
   histidine [cytosol] + H+ [inner mitochondria] → H+ [mitochondria] + histidine [mitochondria]
   Genes: SLC25A2
   MetaNetX MNXR100645 Closed in the default model.

1160. MAR06326
   histidine [mitochondria] + H+ [inner mitochondria] → H+ [mitochondria] + histidine [cytosol]
   Genes: SLC25A2
   Evidence: PMID 14598172, 8132483
   MetaNetX MNXR100647 Closed in the default model.

1161. MAR09593
   chloride [extracellular] + histidine [extracellular] + 2 Na+ [extracellular] → chloride [cytosol] + histidine [cytosol] + 2 Na+ [cytosol]
   Genes: SLC6A9 or SLC6A14 Closed in the default model.

1162. MAR06380
   glutamine [extracellular] + H+ [cytosol] + Na+ [extracellular] → glutamine [cytosol] + H+ [extracellular] + Na+ [cytosol]
   Genes: SLC38A5 or SLC38A1 or SLC38A2 or SLC38A4 or SLC6A14
   Evidence: PMID 12845534
   MetaNetX MNXR100261 Closed in the default model.

1163. MAR08733
   D-serine [cytosol] + glutamine [extracellular] → D-serine [extracellular] + glutamine [cytosol]
   Genes: SLC7A10 and SLC3A2
   MetaNetX MNXR104336 Closed in the default model.

1164. MAR09191
   D-serine [extracellular] → D-serine [cytosol]
   Genes: SLC7A10 and SLC3A2
   Rhea 29457, 29455 Closed in the default model.

1165. MAR08734
   D-serine [cytosol] + glycine [extracellular] → D-serine [extracellular] + glycine [cytosol]
   Genes: SLC7A10 and SLC3A2
   MetaNetX MNXR104337 Closed in the default model.

1166. Transport of L-Glutamine by Atb0 Transporter (MAR06896)
   chloride [extracellular] + glutamine [extracellular] + 2 Na+ [extracellular] → chloride [cytosol] + glutamine [cytosol] + 2 Na+ [cytosol]
   Genes: SLC6A14
   Evidence: PMID 18195088
   MetaNetX MNXR100248 Closed in the default model.

1167. Glutamine Transport by B0At3 (MAR09887)
   chloride [extracellular] + glutamine [extracellular] + Na+ [extracellular] → chloride [cytosol] + glutamine [cytosol] + Na+ [cytosol]
   Genes: CLTRN and SLC6A18 Closed in the default model.

1168. MAR09606
   glycine [extracellular] + H+ [cytosol] + Na+ [extracellular] → glycine [cytosol] + H+ [extracellular] + Na+ [cytosol]
   Genes: SLC38A5

1169. MAR09616
   chloride [extracellular] + glycine [extracellular] + Na+ [extracellular] → chloride [cytosol] + glycine [cytosol] + Na+ [cytosol]
   Genes: SLC6A5 or SLC6A9 Closed in the default model.

1170. Diffusion of Putriscine into the Endothelial Cells (MAR08989)
   putrescine [extracellular] ⇌ putrescine [cytosol]
   Evidence: PMID 9505881, 11564949
   MetaNetX MNXR103339

1171. MAR04959
   putrescine [cytosol] → putrescine [mitochondria]
   Evidence: PMID 1526979
   MetaNetX MNXR103339 Closed in the default model.

1172. Transport of Hydroxy-Proline (MAR07753)
   alanine [extracellular] + Na+ [extracellular] + trans-4-hydroxy-L-proline [cytosol] → alanine [cytosol] + Na+ [cytosol] + trans-4-hydroxy-L-proline [extracellular]
   Genes: SLC1A4
   Evidence: PMID 14502423, 17475673
   MetaNetX MNXR95021

1173. Transport of L-Oh-Proline by the Apical Imino Amino Acid Transporters in Kidney And Intestine (MAR06860)
   chloride [extracellular] + 2 Na+ [extracellular] + trans-4-hydroxy-L-proline [extracellular] → chloride [cytosol] + 2 Na+ [cytosol] + trans-4-hydroxy-L-proline [cytosol]
   Genes: CLTRN and SLC6A20
   Evidence: PMID 19657969, 15632147, 18195088, 18400692, 19184091
   MetaNetX MNXR95046 Closed in the default model.

1174. Transport of Trans-4-Hydroxy-L-Proline (MAR09002)
   trans-4-hydroxy-L-proline [extracellular] ⇌ trans-4-hydroxy-L-proline [mitochondria]
   MetaNetX MNXR95022

1175. Alanine Transport by B0At3 (MAR09869)
   alanine [extracellular] + chloride [extracellular] + Na+ [extracellular] → alanine [cytosol] + chloride [cytosol] + Na+ [cytosol]
   Genes: CLTRN and SLC6A18 Closed in the default model.

1176. MAR09601
   beta-alanine [extracellular] + chloride [extracellular] + 2 Na+ [extracellular] → beta-alanine [cytosol] + chloride [cytosol] + 2 Na+ [cytosol]
   Genes: SLC6A6 or SLC6A9 or SLC6A14 Closed in the default model.

1177. MAR07736
   ATP [cytosol] + 3 beta-alanine [cytosol] + H2O [cytosol] → ADP [cytosol] + 3 beta-alanine [extracellular] + H+ [cytosol] + Pi [cytosol]
   Genes: SLC32A1
   MetaNetX MNXR96211

1178. MAR04952
   beta-alanine [extracellular] → beta-alanine [cytosol]
   Evidence: PMID 10721894, 11787643, 12269802, 12504794, 16955229, 17401668, 18599538, 3132542, 487087, 551321, 6418146, 7731061, 8010975, 8382624, 8654117, 8899554, 911815, 917262
   MetaNetX MNXR95682 Closed in the default model.

1179. MAR04953
   beta-alanine [cytosol] → beta-alanine [mitochondria]
   Evidence: PMID 10721894, 11787643, 12269802, 12504794, 16955229, 17401668, 18599538, 3132542, 487087, 551321, 6418146, 7731061, 8010975, 8382624, 8654117, 8899554, 911815, 917262
   MetaNetX MNXR95682 Closed in the default model.

1180. B-Alanine Secretion via Secretory Vesicle (ATP Driven) (MAR00087), EC 2.3.1.65
   ATP [cytosol] + beta-alanine [cytosol] + H2O [cytosol] → ADP [cytosol] + beta-alanine [extracellular] + H+ [cytosol] + Pi [cytosol]
   Genes: SLC32A1
   Evidence: PMID 12750892, 15383652
   MetaNetX MNXR96211 Closed in the default model.

1181. MAR09602
   beta-alanine [extracellular] + 2 chloride [extracellular] + 3 Na+ [extracellular] → beta-alanine [cytosol] + 2 chloride [cytosol] + 3 Na+ [cytosol]
   Genes: SLC6A12 Closed in the default model.

1182. Transport of Beta Alanine by Pat1 in Renal And Intestinal Cells (MAR06866)
   beta-alanine [extracellular] + H+ [extracellular] → beta-alanine [cytosol] + H+ [cytosol]
   Genes: SLC36A1
   Evidence: PMID 17123464, 18400692, 11390972, 15345686, 18195088
   Rhea 29461, 29459; MetaNetX MNXR96212 Closed in the default model.

1183. MAR09603
   betaine [extracellular] + 2 chloride [extracellular] + 3 Na+ [extracellular] → betaine [cytosol] + 2 chloride [cytosol] + 3 Na+ [cytosol]
   Genes: SLC6A12 Closed in the default model.

1184. MAR09613
   4-aminobutyrate [extracellular] + chloride [extracellular] + 2 Na+ [extracellular] → 4-aminobutyrate [cytosol] + chloride [cytosol] + 2 Na+ [cytosol]
   Genes: SLC6A13 or SLC6A11 or SLC6A1 Closed in the default model.

1185. MAR09620
   chloride [extracellular] + choline [extracellular] + Na+ [extracellular] → chloride [cytosol] + choline [cytosol] + Na+ [cytosol]
   Genes: SLC5A7 Closed in the default model.

1186. MAR04954
   choline [cytosol] ⇌ choline [extracellular]
   Genes: SLC44A1 or SLC22A2 or SLC44A2 or SLC44A5 or SLC44A3 or SLC22A1 or SLC22A5 or SLC44A4
   Evidence: PMID 16636297, 18632827, 8707261
   Rhea 32754, 32751; MetaNetX MNXR96693

1187. MAR07734
   choline [extracellular] + Na+ [extracellular] → choline [cytosol] + Na+ [cytosol]
   Genes: SLC5A7
   MetaNetX MNXR96707 Closed in the default model.

1188. MAR08657
   choline [cytosol] → choline [mitochondria]
   Rhea 32754, 32751; MetaNetX MNXR96694 Closed in the default model.

1189. MAR08361
   choline [cytosol] → choline [nucleus]
   Rhea 32754, 32751; MetaNetX MNXR96693 Closed in the default model.

1190. MAR08524
   choline [cytosol] → choline [Golgi apparatus]
   Rhea 32754, 32751; MetaNetX MNXR96693 Closed in the default model.

1191. MAR08526
   choline [cytosol] → choline [endoplasmic reticulum]
   Rhea 32754, 32751; MetaNetX MNXR96693 Closed in the default model.

1192. Chloride Transport via Hydroxide Antiport (2:1) (MAR00126), EC 2.7.3.2
   2 chloride [extracellular] + H2O [cytosol] → 2 chloride [cytosol] + H2O [extracellular]
   Genes: SLC26A6
   Evidence: PMID 12759755
   MetaNetX MNXR96768

1193. Neurotransmitter:Sodium Symporter (Nss) Tcdb:2.A.22.3.3 (MAR02388), EC 2.3.1.86
   chloride [extracellular] + Na+ [extracellular] + taurine [extracellular] → chloride [cytosol] + Na+ [cytosol] + taurine [cytosol]
   Genes: SLC6A6
   Evidence: PMID 12719981

1194. MAR04986
   taurine [cytosol] ⇌ taurine [peroxisome]
   Genes: SLC6A6
   MetaNetX MNXR104733

1195. MAR05452
   Na+ [cytosol] + taurine [cytosol] ⇌ Na+ [peroxisome] + taurine [peroxisome]
   Genes: SLC6A6
   MetaNetX MNXR104735

1196. Secretion of Taurine (MAR08995)
   taurine [cytosol] → taurine [extracellular]
   Evidence: PMID 14992263
   MetaNetX MNXR104733

1197. MAR05451
   2 Na+ [extracellular] + taurine [extracellular] → 2 Na+ [cytosol] + taurine [cytosol]
   Genes: SLC6A6

1198. Transport of Taurine by Pat1 (MAR07589)
   H+ [extracellular] + taurine [extracellular] → H+ [cytosol] + taurine [cytosol]
   Genes: SLC36A1
   Evidence: PMID 19074966, 18195088, 18400692, 15345686, 17123464, 11416204
   MetaNetX MNXR104731 Closed in the default model.

1199. Transport of Guanidinoacetic Acid (MAR09170)
   chloride [extracellular] + 2 Na+ [extracellular] + guanidinoacetate [extracellular] → chloride [cytosol] + guanidinoacetate [cytosol] + 2 Na+ [cytosol] Closed in the default model.

1200. Transport of Guanidinoacetic Acid (MAR09186)
   guanidinoacetate [extracellular] ⇌ guanidinoacetate [cytosol]

1201. Transport of 3-Ureidopropionate (MAR09459)
   chloride [extracellular] + 2 Na+ [extracellular] + 3-ureidopropionate [extracellular] → 3-ureidopropionate [cytosol] + chloride [cytosol] + 2 Na+ [cytosol] Closed in the default model.

1202. Carnitine Transport by Atb0 (MAR09875)
   chloride [extracellular] + L-carnitine [extracellular] + 2 Na+ [extracellular] → chloride [cytosol] + L-carnitine [cytosol] + 2 Na+ [cytosol]
   Genes: SLC6A14 Closed in the default model.

1203. MAR08676
   L-carnitine [cytosol] ⇌ L-carnitine [extracellular]
   Genes: SLC22A4 or SLC22A5
   MetaNetX MNXR96910

1204. MAR08677
   L-carnitine [extracellular] + Na+ [extracellular] → L-carnitine [cytosol] + Na+ [cytosol]
   Genes: SLC22A16 or SLC22A15 or SLC22A5
   MetaNetX MNXR96433 Closed in the default model.

1205. MAR00158
   butyryl-CoA [mitochondria] + L-carnitine [cytosol] ⇌ butyryl-CoA [cytosol] + L-carnitine [mitochondria]
   Genes: ELOVL5 or AGPAT4 or PNPLA3 or TAFAZZIN or LPCAT3 or LPGAT1 or MBOAT7 or ESCO1 or MBOAT2 or EGFR or OXSM or AGPAT3 or SLC33A1 or ELOVL6 or ESCO2 or LPCAT4 or HYAL3 or ELOVL2
   Evidence: PMID 14598172, 6361812, 8132483
   MetaNetX MNXR105470

1206. MAR00157
   butyryl-CoA [cytosol] → butyryl-CoA [mitochondria] Closed in the default model.

1207. Transport of Hexadecenoate (N-C16:1) via Carnitine Antiport, Mitochondrial (MAR11304), EC 2.7.1.91
   L-carnitine [mitochondria] + palmitolate [cytosol] → L-carnitine [cytosol] + palmitolate [mitochondria]
   Evidence: PMID 22041191 Closed in the default model.

1208. MAR02590
   L-carnitine [cytosol] → L-carnitine [mitochondria]
   Genes: SLC25A20 or SLC22A5
   Evidence: PMID 10460205, 1296165, 16288981, 17466261, 2199597, 6219439, 6361812, 8353366
   MetaNetX MNXR95412 Closed in the default model.

1209. MAR03026
   L-carnitine [cytosol] → L-carnitine [peroxisome]
   Genes: SLC22A5
   Evidence: PMID 10460205, 1296165, 16288981, 17466261, 2199597, 6219439, 6361812, 8353366 Closed in the default model.

1210. Facilitated Diffusion (MAR02278)
   L-carnitine [cytosol] + L-palmitoylcarnitine [peroxisome] ⇌ L-carnitine [peroxisome] + L-palmitoylcarnitine [cytosol]
   Evidence: PMID 14598172, 1735445, 18406340, 1988962, 2351134, 2355017, 6361812, 7892212, 8132483
   MetaNetX MNXR105417

1211. Esterification of Butyrylcoa to Butyrylcarnitine for Transport (MAR04678)
   butyryl-CoA + L-carnitine ⇌ CoA + O-butanoylcarnitine  (peroxisome)
   Genes: CROT
   Evidence: PMID 11356164, 15492013

1212. Transport of Bytyrylcarnitine from Peroxisomes (MAR04674)
   O-butanoylcarnitine [peroxisome] ⇌ O-butanoylcarnitine [cytosol]
   Genes: SLC25A20
   Evidence: PMID 11257506

1213. Transport of Bytyrylcarnitine into Mitochondrial Matrix (MAR04677)
   O-butanoylcarnitine [cytosol] ⇌ O-butanoylcarnitine [mitochondria]
   Genes: SLC25A20
   Evidence: PMID 11257506
   MetaNetX MNXR96415

1214. Transport of Butyryl Carnitine (MAR11257)
   O-butanoylcarnitine [extracellular] ⇌ O-butanoylcarnitine [cytosol]

1215. Esterification of Of Hexanoylcoa for Transport into Cytosol (MAR04722)
   hexanoyl-CoA + L-carnitine ⇌ CoA + Hexanoyl Carnitine  (peroxisome)
   Genes: CROT
   Evidence: PMID 15492013

1216. Transport of Hexanoylcarnitine into Cytosol (MAR04726)
   Hexanoyl Carnitine [peroxisome] ⇌ Hexanoyl Carnitine [cytosol]
   Genes: SLC25A20
   Evidence: PMID 11257506

1217. Transport of L-Palmitoylcarnitine (MAR09917)
   L-palmitoylcarnitine [cytosol] + Na+ [cytosol] → Na+ [extracellular] + L-palmitoylcarnitine [extracellular]
   Genes: SLC22A5 Closed in the default model.

1218. Transport of L-Palmitoylcarnitine (MAR11276)
   L-palmitoylcarnitine [extracellular] ⇌ L-palmitoylcarnitine [cytosol]

1219. MAR02777
   L-carnitine [cytosol] → L-carnitine [endoplasmic reticulum]
   Genes: SLC22A5
   Evidence: PMID 10460205, 1296165, 16288981, 17466261, 2199597, 6219439, 6361812, 8353366
   MetaNetX MNXR96906 Closed in the default model.

1220. Utilized Transport (MAR02427)
   arachidonate [cytosol] + L-carnitine [endoplasmic reticulum] → arachidonate [endoplasmic reticulum] + L-carnitine [cytosol]
   Evidence: PMID 17466261
   MetaNetX MNXR106317 Closed in the default model.

1221. L-Carnitine Outward Transport (H+ Antiport) (MAR00137)
   H+ [extracellular] + L-carnitine [cytosol] → H+ [cytosol] + L-carnitine [extracellular]
   Genes: SLC22A4
   Evidence: PMID 12883891
   MetaNetX MNXR96910 Closed in the default model.

1222. Transport of Hexadecenoate (N-C16:1) via Carnitine Antiport (MAR11303), EC 2.7.8.27
   L-carnitine [extracellular] + palmitolate [cytosol] → L-carnitine [cytosol] + palmitolate [extracellular]
   Evidence: PMID 22041191 Closed in the default model.

1223. Facilitated Diffusion (MAR02279)
   L-carnitine [cytosol] + linoleic-carnitine [peroxisome] → L-carnitine [peroxisome] + linoleic-carnitine [cytosol]
   Evidence: PMID 14598172, 1735445, 18406340, 1988962, 2351134, 2355017, 6361812, 7892212, 8132483
   MetaNetX MNXR105419

1224. Transport of Linoleyl Carnitine, Sodium Symport (MAR09959), EC 3.1.1.4
   linoleic-carnitine [cytosol] + Na+ [cytosol] → Na+ [extracellular] + linoleic-carnitine [extracellular] Closed in the default model.

1225. Transport of Linoleyl Carnitine (MAR11273)
   linoleic-carnitine [extracellular] ⇌ linoleic-carnitine [cytosol]

1226. Transport of Linoleyl Carnitine, Diffusion (MAR10383)
   linoleic-carnitine [cytosol] → linoleic-carnitine [extracellular] Closed in the default model.

1227. Facilitated Diffusion (MAR02280)
   L-carnitine [cytosol] + arachidonyl-carnitine [peroxisome] → arachidonyl-carnitine [cytosol] + L-carnitine [peroxisome]
   Evidence: PMID 14598172, 1735445, 18406340, 1988962, 2351134, 2355017, 6361812, 7892212, 8132483
   MetaNetX MNXR105421

1228. Utilized Transport (MAR02429)
   L-carnitine [endoplasmic reticulum] + palmitate [cytosol] ⇌ L-carnitine [cytosol] + palmitate [endoplasmic reticulum]
   Evidence: PMID 17466261
   MetaNetX MNXR106318

1229. Utilized Transport (MAR02432)
   L-carnitine [endoplasmic reticulum] + stearidonic acid [cytosol] ⇌ L-carnitine [cytosol] + stearidonic acid [endoplasmic reticulum]
   Evidence: PMID 17466261
   MetaNetX MNXR106320

1230. Utilized Transport (MAR02473)
   gamma-linolenate [endoplasmic reticulum] + L-carnitine [cytosol] → gamma-linolenate [cytosol] + L-carnitine [endoplasmic reticulum]
   Evidence: PMID 17466261
   MetaNetX MNXR106322 Closed in the default model.

1231. MAR00403
   ATP [cytosol] + gamma-linolenate [cytosol] + H2O [cytosol] → ADP [cytosol] + gamma-linolenate [extracellular] + H+ [cytosol] + Pi [cytosol]
   Genes: ABCA1
   Evidence: PMID 16858612
   MetaNetX MNXR105492

1232. MAR00016
   0.0001 (10Z)-heptadecenoic acid + 0.0023 (11Z,14Z)-eicosadienoic acid + 0.0003 (11Z,14Z,17Z)-eicosatrienoic acid + 0.0002 (13Z)-eicosenoic acid + 0.003 (13Z)-octadecenoic acid + 0.0001 (13Z,16Z)-docosadienoic acid + 0.0001 (4Z,7Z,10Z,13Z,16Z)-DPA + 0.0001 (6Z,9Z)-octadecadienoic acid + 0.0001 (6Z,9Z,12Z,15Z,18Z)-TPA + 0.0001 (6Z,9Z,12Z,15Z,18Z,21Z)-THA + 0.0001 (7Z)-octadecenoic acid + 0.0004 (7Z)-tetradecenoic acid + 0.0023 (9E)-tetradecenoic acid + 0.0001 (9Z,12Z,15Z,18Z)-TTA + 0.0001 (9Z,12Z,15Z,18Z,21Z)-TPA + 0.0001 10,13,16,19-docosatetraenoic acid + 0.0001 10,13,16-docosatriynoic acid + 0.0001 12,15,18,21-tetracosatetraenoic acid + 0.0001 13,16,19-docosatrienoic acid + 0.0045 7-palmitoleic acid + 0.0002 8,11-eicosadienoic acid + 0.001 9-eicosenoic acid + 0.0037 9-heptadecylenic acid + 0.0008 adrenic acid + 0.0051 arachidonate + 0.0002 behenic acid + 0.0001 cerotic acid + 0.0001 cis-cetoleic acid + 0.0002 cis-erucic acid + 0.0046 cis-gondoic acid + 0.0204 cis-vaccenic acid + 0.0012 DHA + 0.0021 dihomo-gamma-linolenate + 0.0009 DPA + 0.0009 eicosanoate + 0.0001 elaidate + 0.0009 EPA + 0.0005 gamma-linolenate + 0.0001 henicosanoic acid + 0.0061 lauric acid + 0.0001 lignocerate + 0.1573 linoleate + 0.0073 linolenate + 0.0001 margaric acid + 0.0001 mead acid + 0.035 myristic acid + 0.0001 nervonic acid + 0.0001 nonadecylic acid + 0.383 oleate + 0.0004 omega-3-arachidonic acid + 0.2478 palmitate + 0.0395 palmitolate + 0.0039 pentadecylic acid + 0.0001 physeteric acid + 0.0613 stearate + 0.0001 stearidonic acid + 0.0001 tricosanoic acid + 0.0001 tridecylic acid + 0.0001 ximenic acid → NEFA blood pool out  (extracellular) Closed in the default model.

1233. MAR00400
   gamma-linolenate [extracellular] → gamma-linolenate [cytosol]
   Genes: SLC27A6 or FABP3 or SLC27A1 or CD36 or SLC27A3 or FABP2 or FABP1 or FABP7 or FABP5 or SLC27A4 or FABP6 or FABP4 or FABP12 or FABP9
   Evidence: PMID 12883891, 12856180, 11023036, 1554704, 18021224, 4553030, 793184, 8725559, 8781017, 12739169
   MetaNetX MNXR101114 Closed in the default model.

1234. Utilized Transport (MAR02431)
   L-carnitine [endoplasmic reticulum] + oleate [cytosol] → L-carnitine [cytosol] + oleate [endoplasmic reticulum]
   Evidence: PMID 17466261
   MetaNetX MNXR106319 Closed in the default model.

1235. Utilized Transport (MAR02474)
   L-carnitine [cytosol] + linolenate [endoplasmic reticulum] → L-carnitine [endoplasmic reticulum] + linolenate [cytosol]
   Evidence: PMID 17466261
   MetaNetX MNXR106323 Closed in the default model.

1236. Utilized Transport (MAR02471)
   L-carnitine [endoplasmic reticulum] + linoleate [cytosol] → L-carnitine [cytosol] + linoleate [endoplasmic reticulum]
   Evidence: PMID 17466261
   MetaNetX MNXR106321 Closed in the default model.

1237. Utilized Transport (MAR02477)
   dihomo-gamma-linolenate [endoplasmic reticulum] + L-carnitine [cytosol] → dihomo-gamma-linolenate [cytosol] + L-carnitine [endoplasmic reticulum]
   Evidence: PMID 17466261
   MetaNetX MNXR106325 Closed in the default model.

1238. MAR00407
   ATP [cytosol] + dihomo-gamma-linolenate [cytosol] + H2O [cytosol] → ADP [cytosol] + dihomo-gamma-linolenate [extracellular] + H+ [cytosol] + Pi [cytosol]
   Genes: ABCA1
   Evidence: PMID 16858612
   MetaNetX MNXR105496

1239. MAR00404
   dihomo-gamma-linolenate [extracellular] → dihomo-gamma-linolenate [cytosol]
   Genes: SLC27A6 or FABP3 or SLC27A1 or CD36 or SLC27A3 or FABP2 or FABP1 or FABP7 or FABP5 or SLC27A4 or FABP6 or FABP4 or FABP12 or FABP9
   Evidence: PMID 12856180, 12883891, 11023036, 1554704, 18021224, 4553030, 793184, 8725559, 8781017, 12739169

1240. Utilized Transport (MAR02476)
   L-carnitine [endoplasmic reticulum] + palmitolate [cytosol] → L-carnitine [cytosol] + palmitolate [endoplasmic reticulum]
   Evidence: PMID 17466261
   MetaNetX MNXR106324 Closed in the default model.

1241. MAR00351
   ATP [cytosol] + H2O [cytosol] + linolenate [cytosol] → ADP [cytosol] + H+ [cytosol] + linolenate [extracellular] + Pi [cytosol]
   Genes: ABCA1
   Evidence: PMID 16858612
   MetaNetX MNXR105493

1242. MAR00348
   linolenate [extracellular] → linolenate [cytosol]
   Genes: SLC27A6 or FABP3 or SLC27A1 or CD36 or SLC27A3 or FABP2 or FABP1 or FABP7 or FABP5 or SLC27A4 or FABP6 or FABP4 or FABP12 or FABP9
   Evidence: PMID 12883891, 12856180, 11023036, 1554704, 18021224, 4553030, 793184, 8725559, 8781017, 12739169
   MetaNetX MNXR101110

1243. Transport of Octadecenoyl Coeznyme A into the Enterocytes (MAR07155)
   2 oleate [cytosol] ⇌ 2 oleate [endoplasmic reticulum]
   Genes: FABP1
   Evidence: PMID 9555061, 18511927, 9054409, 9082452, 19019918
   MetaNetX MNXR102145

1244. Palmitate Er Export (MAR01435)
   palmitate [endoplasmic reticulum] → palmitate [cytosol]
   MetaNetX MNXR99101 Closed in the default model.

1245. MAR00224
   ATP [cytosol] + H2O [cytosol] + palmitate [cytosol] → ADP [cytosol] + H+ [cytosol] + palmitate [extracellular] + Pi [cytosol]
   Genes: ABCA1
   Evidence: PMID 16858612
   MetaNetX MNXR105487

1246. MAR00216
   palmitate [extracellular] → palmitate [cytosol]
   Genes: SLC27A6 or FABP3 or SLC27A1 or CD36 or SLC27A3 or FABP2 or FABP1 or FABP7 or FABP5 or SLC27A4 or FABP6 or FABP4 or FABP12 or FABP9
   Evidence: PMID 12883891, 12856180, 11023036, 1554704, 18021224, 4553030, 793184, 8725559, 8781017, 12739169
   MetaNetX MNXR99101 Closed in the default model.

1247. ATP-Binding Cassette (ABC) Tcdb:3.A.1.203.3 (MAR02425)
   ATP [cytosol] + H2O [cytosol] + palmitate [cytosol] → ADP [cytosol] + H+ [cytosol] + palmitate [peroxisome] + Pi [cytosol]
   Genes: ABCD1
   Evidence: PMID 18619829
   MetaNetX MNXR105487

1248. MAR09678
   palmitate [peroxisome] → palmitate [cytosol]

1249. MAR08939, EC 6.2.1.-
   Na+ [extracellular] + palmitate [extracellular] → Na+ [cytosol] + palmitate [cytosol]
   Genes: SLC27A6 or SLC27A1 or SLC27A3 or SLC27A4
   MetaNetX MNXR99452 Closed in the default model.

1250. Transport of Hexadecanoate (MAR07157)
   ATP [cytosol] + CoA [cytosol] + palmitate [extracellular] → AMP [cytosol] + palmitoyl-CoA [cytosol] + PPi [cytosol]
   Genes: SLC27A4
   Evidence: PMID 10518211, 20086080, 12856180, 26635907
   MetaNetX MNXR102341

1251. MAR03011
   ATP [cytosol] + H2O [cytosol] + palmitoyl-CoA [cytosol] → ADP [cytosol] + H+ [cytosol] + palmitoyl-CoA [peroxisome] + Pi [cytosol]
   Genes: IDH3G or PDZD4 or ABCD1 or SLC6A8 or PNCK or DUSP9 or SSR4 or SRPK3 or BCAP31 or PLXNB3 or L1CAM
   Evidence: PMID 18619829 Closed in the default model.

1252. Fatty Acid Intracellular Transport (MAR01633)
   palmitoyl-CoA [cytosol] → palmitoyl-CoA [peroxisome]
   MetaNetX MNXR103046 Closed in the default model.

1253. Transport of Palmitoyl Coenzyme A (MAR07190)
   2 palmitoyl-CoA [cytosol] ⇌ 2 palmitoyl-CoA [endoplasmic reticulum]
   Genes: FABP1
   Evidence: PMID 9555061, 18511927, 9054409, 9082452, 19019918
   MetaNetX MNXR103046

1254. MAR00225
   palmitolate [extracellular] → palmitolate [cytosol]
   Genes: SLC27A6 or FABP3 or SLC27A1 or CD36 or SLC27A3 or FABP2 or FABP1 or FABP7 or FABP5 or SLC27A4 or FABP6 or FABP4 or FABP12 or FABP9
   Evidence: PMID 12856180, 12883891, 11023036, 1554704, 18021224, 4553030, 793184, 8725559, 8781017, 12739169
   MetaNetX MNXR99102 Closed in the default model.

1255. MAR00231
   ATP [cytosol] + H2O [cytosol] + palmitolate [cytosol] → ADP [cytosol] + H+ [cytosol] + palmitolate [extracellular] + Pi [cytosol]
   Genes: ABCA1
   Evidence: PMID 16858612
   MetaNetX MNXR105495

1256. MAR01331
   prostaglandin D2 [cytosol] ⇌ prostaglandin D2 [endoplasmic reticulum]
   Rhea 50979, 50976

1257. MAR06262
   prostaglandin B2 [cytosol] → prostaglandin B2 [extracellular]
   Genes: SLC22A10
   Evidence: PMID 12883891, 12856180, 11023036, 1554704, 18021224, 4553030, 793184, 8725559, 8781017, 12739169
   MetaNetX MNXR106241 Closed in the default model.

1258. MAR06172
   glutathionyl-leukotriene C4 [cytosol] + HCO3- [cytosol] + prostaglandin B2 [extracellular] → glutathionyl-leukotriene C4 [extracellular] + HCO3- [extracellular] + prostaglandin B2 [cytosol]
   Genes: SLCO1B1
   Evidence: PMID 14579113, 11076396
   MetaNetX MNXR106163 Closed in the default model.

1259. MAR06173
   HCO3- [cytosol] + prostaglandin B2 [extracellular] + S-glutathionyl-2-4-dinitrobenzene [cytosol] → HCO3- [extracellular] + prostaglandin B2 [cytosol] + S-glutathionyl-2-4-dinitrobenzene [extracellular]
   Genes: SLCO1B1
   Evidence: PMID 14579113, 11076396
   MetaNetX MNXR106164 Closed in the default model.

1260. MAR06174
   HCO3- [cytosol] + prostaglandin B2 [extracellular] + S-glutathionyl-ethacrynic acid [cytosol] → HCO3- [extracellular] + prostaglandin B2 [cytosol] + S-glutathionyl-ethacrynic acid [extracellular]
   Genes: SLCO1B1
   Evidence: PMID 14579113, 11076396
   MetaNetX MNXR106165 Closed in the default model.

1261. MAR06259
   prostaglandin A1 [cytosol] → prostaglandin A1 [extracellular]
   Genes: SLC22A10
   Evidence: PMID 12883891, 12856180, 11023036, 1554704, 18021224, 4553030, 793184, 8725559, 8781017, 12739169
   MetaNetX MNXR106238 Closed in the default model.

1262. MAR06163
   glutathionyl-leukotriene C4 [cytosol] + HCO3- [cytosol] + prostaglandin A1 [extracellular] → glutathionyl-leukotriene C4 [extracellular] + HCO3- [extracellular] + prostaglandin A1 [cytosol]
   Genes: SLCO1B1
   Evidence: PMID 14579113, 11076396
   MetaNetX MNXR106154 Closed in the default model.

1263. MAR06164
   HCO3- [cytosol] + prostaglandin A1 [extracellular] + S-glutathionyl-2-4-dinitrobenzene [cytosol] → HCO3- [extracellular] + prostaglandin A1 [cytosol] + S-glutathionyl-2-4-dinitrobenzene [extracellular]
   Genes: SLCO1B1
   Evidence: PMID 14579113, 11076396
   MetaNetX MNXR106155 Closed in the default model.

1264. MAR06165
   HCO3- [cytosol] + prostaglandin A1 [extracellular] + S-glutathionyl-ethacrynic acid [cytosol] → HCO3- [extracellular] + prostaglandin A1 [cytosol] + S-glutathionyl-ethacrynic acid [extracellular]
   Genes: SLCO1B1
   Evidence: PMID 14579113, 11076396
   MetaNetX MNXR106156 Closed in the default model.

1265. MAR04862
   Pi [mitochondria] + succinate [cytosol] → Pi [cytosol] + succinate [mitochondria]
   Genes: SLC25A10
   Evidence: PMID 14598172, 10585886, 4424886, 4441366, 5099217, 8329439
   MetaNetX MNXR104626

1266. MAR06987
   succinate [cytosol] ⇌ succinate [peroxisome]

1267. MAR07944
   estrone 3-sulfate [cytosol] ⇌ estrone 3-sulfate [endoplasmic reticulum]

1268. Estrone-Sulphate Transport by ABCa11 (MAR09880)
   ATP [cytosol] + estrone 3-sulfate [cytosol] + H2O [cytosol] → ADP [cytosol] + estrone 3-sulfate [extracellular] + H+ [cytosol] + Pi [cytosol]
   Genes: ABCC11
   Rhea 61349, 61348 Closed in the default model.

1269. MAR06129
   estrone 3-sulfate [extracellular] + HCO3- [cytosol] → estrone 3-sulfate [cytosol] + HCO3- [extracellular]
   Genes: SLCO1A2 or SLCO4A1 or SLCO1B3 or SLCO1B1 or SLCO2B1 or SLCO1C1 or SLCO3A1
   MetaNetX MNXR97961 Closed in the default model.

1270. MAR06130
   estrone 3-sulfate [extracellular] + glutathionyl-leukotriene C4 [cytosol] + HCO3- [cytosol] → estrone 3-sulfate [cytosol] + glutathionyl-leukotriene C4 [extracellular] + HCO3- [extracellular]
   Genes: SLCO1B1
   Evidence: PMID 14579113, 11076396
   MetaNetX MNXR106121 Closed in the default model.

1271. MAR06131
   estrone 3-sulfate [extracellular] + HCO3- [cytosol] + S-glutathionyl-2-4-dinitrobenzene [cytosol] → estrone 3-sulfate [cytosol] + HCO3- [extracellular] + S-glutathionyl-2-4-dinitrobenzene [extracellular]
   Genes: SLCO1B1
   Evidence: PMID 14579113, 11076396
   MetaNetX MNXR106122 Closed in the default model.

1272. MAR06132
   estrone 3-sulfate [extracellular] + HCO3- [cytosol] + S-glutathionyl-ethacrynic acid [cytosol] → estrone 3-sulfate [cytosol] + HCO3- [extracellular] + S-glutathionyl-ethacrynic acid [extracellular]
   Genes: SLCO1B1
   Evidence: PMID 14579113, 11076396
   MetaNetX MNXR106123 Closed in the default model.

1273. MAR06248
   estrone 3-sulfate [extracellular] → estrone 3-sulfate [cytosol]
   Genes: SLCO2B1
   Evidence: PMID 12883891, 12856180, 11023036, 1554704, 18021224, 4553030, 793184, 8725559, 8781017, 12739169
   MetaNetX MNXR106234

1274. MAR07946
   estrone 3-sulfate [extracellular] + 2 Na+ [extracellular] → estrone 3-sulfate [cytosol] + 2 Na+ [cytosol]
   Genes: SLC10A1 or SLC10A2
   MetaNetX MNXR97964 Closed in the default model.

1275. Estrone-Sulphate Transport by ABCa8 (MAR09881)
   ATP [cytosol] + estrone 3-sulfate [extracellular] + H2O [cytosol] → ADP [cytosol] + estrone 3-sulfate [cytosol] + H+ [cytosol] + Pi [cytosol]
   Genes: ABCA8
   Rhea 65957, 65956 Closed in the default model.

1276. MAR07951
   dehydroepiandrosterone sulfate [cytosol] ⇌ dehydroepiandrosterone sulfate [endoplasmic reticulum]
   MetaNetX MNXR97401

1277. Dhea Transport by ABCa11 (MAR09877)
   ATP [cytosol] + dehydroepiandrosterone sulfate [cytosol] + H2O [cytosol] → ADP [cytosol] + dehydroepiandrosterone sulfate [extracellular] + H+ [cytosol] + Pi [cytosol]
   Genes: ABCC11 Closed in the default model.